iECW_1372 (pascalaldo/bigg_models_data): Valine, Leucine, and Isoleucine Metabolism
Organism: an organism or community that the file does not name
16 reactions and 15 genes.

1. dihydroxy-acid dehydratase (2,3-dihydroxy-3-methylbutanoate) (DHAD1), EC 4.2.1.9
   (R)-2,3-Dihydroxy-3-methylbutanoate → H2O + 3-Methyl-2-oxobutanoate  (cytosol)
   Genes: ECW_m4070

2. 2-isopropylmalate synthase (IPPS), EC 2.3.3.13
   3-Methyl-2-oxobutanoate + H2O + Acetyl-CoA → 3-Carboxy-3-hydroxy-4-methylpentanoate + CoA + H+  (cytosol)
   Genes: ECW_m0074

3. 2-isopropylmalate hydratase (IPPMIb), EC 4.2.1.33
   H2O + 2-Isopropylmaleate ⇌ 3-Carboxy-3-hydroxy-4-methylpentanoate  (cytosol)
   Genes: ECW_m0071 and ECW_m0072

4. valine transaminase (VALTA), EC 2.6.1.42, 2.6.1.6
   2-Oxoglutarate + L-Valine ⇌ 3-Methyl-2-oxobutanoate + L-Glutamate  (cytosol)
   Genes: ECW_m4069

5. Valine-pyruvate aminotransferase (VPAMTr), EC 2.6.1.66
   L-Alanine + 3-Methyl-2-oxobutanoate ⇌ Pyruvate + L-Valine  (cytosol)
   Genes: ECW_m3846

6. 2-aceto-2-hydroxybutanoate synthase (ACHBS), EC 2.2.1.6
   2-Oxobutanoate + Pyruvate + H+ → CO2 + (S)-2-Aceto-2-hydroxybutanoate  (cytosol)
   Genes: (ECW_m3968 and ECW_m3969) or (ECW_m0077 and ECW_m0078)

7. ketol-acid reductoisomerase (2-Acetolactate) (KARA2), EC 1.1.1.86
   NADPH + (S)-2-Aceto-2-hydroxybutanoate + H+ ⇌ (R)-2,3-Dihydroxy-3-methylpentanoate + NADP+  (cytosol)
   Genes: ECW_m4073

8. Dihydroxy-acid dehydratase (2,3-dihydroxy-3-methylpentanoate) (DHAD2), EC 4.2.1.9
   (R)-2,3-Dihydroxy-3-methylpentanoate → H2O + (S)-3-Methyl-2-oxopentanoate  (cytosol)
   Genes: ECW_m4070

9. isoleucine transaminase (ILETA), EC 2.6.1.42
   L-Isoleucine + 2-Oxoglutarate ⇌ (S)-3-Methyl-2-oxopentanoate + L-Glutamate  (cytosol)
   Genes: ECW_m4069

10. leucine transaminase (irreversible) (LEUTAi), EC 2.6.1.42, 2.6.1.6, 2.6.1.67
   4-Methyl-2-oxopentanoate + L-Glutamate → L-Leucine + 2-Oxoglutarate  (cytosol)
   Genes: ECW_m4069 or ECW_m4419

11. acetolactate synthase (ACLS), EC 2.2.1.6
   2 Pyruvate + H+ → CO2 + (S)-2-Acetolactate  (cytosol)
   Genes: (ECW_m3968 and ECW_m3969) or (ECW_m0077 and ECW_m0078)

12. ketol-acid reductoisomerase (2,3-dihydroxy-3-methylbutanoate) (KARA1), EC 1.1.1.383, 1.1.1.86
   (R)-2,3-Dihydroxy-3-methylbutanoate + NADP+ ⇌ NADPH + (S)-2-Acetolactate + H+  (cytosol)
   Genes: ECW_m4073

13. 3-isopropylmalate dehydrogenase (IPMD), EC 1.1.1.85
   NAD+ + 3-Carboxy-2-hydroxy-4-methylpentanoate → NADH + 3-Carboxy-4-methyl-2-oxopentanoate + H+  (cytosol)
   Genes: ECW_m0073

14. 2-Oxo-4-methyl-3-carboxypentanoate decarboxylation (OMCDC), EC 1.1.1.85
   3-Carboxy-4-methyl-2-oxopentanoate + H+ → CO2 + 4-Methyl-2-oxopentanoate  (cytosol)
   Genes: none (spontaneous)

15. 3-isopropylmalate dehydratase (IPPMIa), EC 4.2.1.33
   3-Carboxy-2-hydroxy-4-methylpentanoate ⇌ H2O + 2-Isopropylmaleate  (cytosol)
   Genes: ECW_m0071 and ECW_m0072

16. L-threonine deaminase (THRD_L), EC 4.3.1.19
   L-Threonine → Ammonium + 2-Oxobutanoate  (cytosol)
   Genes: ECW_m3386 or ECW_m4071